Methylomicrobium (SergioBordel/ModelsMethanotrophs): Carotenoid biosynthesis
Organism: Methylotuvimicrobium alcaliphilum
3 reactions and 1 gene.
The model file names no subsystems; reactions are grouped by the subsystem or pathway that their identifiers have in BiGG, VMH, KEGG or MetaCyc, so a group may be only a fragment of its pathway.

1. Geranylgeranyl diphosphate geranylgeranyl diphosphate geranylgeranyltransferase, EC 2.5.1.32, 2.5.1.99
   2 Geranylgeranyl diphosphate → PPi + H+ + Prephytoene diphosphate  (cytosol_0)
   Genes: 6666666.308629.peg.3293 or 6666666.308629.peg.3293

2. prephytoene diphosphate geranylgeranyl diphosphate geranylgeranyltransferase, EC 2.5.1.32
   Prephytoene diphosphate → PPi + H+ + 15-cis-Phytoene  (cytosol_0)
   Genes: 6666666.308629.peg.3293 or 6666666.308629.peg.3293

3. prephytoene diphosphate geranylgeranyl diphosphate geranylgeranyltransferase, EC 2.5.1.32
   Prephytoene diphosphate → PPi + H+ + Phytoene  (cytosol_0)